A KEGG organism pathway
Organism: Pterocles gutturalis (yellow-throated sandgrouse) (Eukaryotes > Animals > Birds > other Neoaves) (part 6 of 11)
Projected from a reference pathway through KEGG orthologs, so not all of it need apply to this organism.

Further reactions:
- (3S)-3-Hydroxyadipyl-CoA <=> 3-Oxoadipyl-CoA. (3S)-3-Hydroxyadipyl-CoA + NAD+ <=> 3-Oxoadipyl-CoA + NADH + H+ (R06941, EC 1.1.1.35). Catalysed by 3-hydroxyacyl-CoA dehydrogenase: HADH; enoyl-CoA hydratase / 3-hydroxyacyl-CoA dehydrogenase / 3,2-trans-enoyl-CoA isomerase: EHHADH.
- Coproporphyrin III <=> Fe-coproporphyrin III. Fe-coproporphyrin III + 2 H+ <=> Coproporphyrin III + Fe2+ (R11329, EC 4.99.1.9). Catalysed by protoporphyrin/coproporphyrin ferrochelatase: FECH.
- D-Fructose 6-phosphate <=> D-Mannose 6-phosphate. D-Mannose 6-phosphate <=> D-Fructose 6-phosphate (R00772, EC 5.3.1.8). Catalysed by mannose-6-phosphate isomerase: MPI (104467591).
- Oxaloacetate <=> L-Aspartate. L-Aspartate + 2-Oxoglutarate <=> Oxaloacetate + L-Glutamate (R00355, EC 2.6.1.1). Catalysed by aspartate aminotransferase, cytoplasmic: GOT1; aspartate aminotransferase, mitochondrial: GOT2.
- Pyruvate <=> L-Alanine. L-Alanine + 2-Oxoglutarate <=> Pyruvate + L-Glutamate (R00258, EC 2.6.1.2). Catalysed by alanine transaminase: GPT2 (104459012).
- Glycine <=> 5-Aminolevulinate. Succinyl-CoA + Glycine <=> 5-Aminolevulinate + CoA + CO2 (R00830, EC 2.3.1.37). Catalysed by 5-aminolevulinate synthase: ALAS1 (104458394).
- (R)-4'-Phosphopantothenoyl-L-cysteine <=> Pantetheine 4'-phosphate. (R)-4'-Phosphopantothenoyl-L-cysteine <=> Pantetheine 4'-phosphate + CO2 (R03269, EC 4.1.1.36). Catalysed by phosphopantothenoylcysteine decarboxylase: PPCDC (104470205).
- 7,8-Dihydroneopterin 3'-triphosphate <=> 6-Carboxy-5,6,7,8-tetrahydropterin. 7,8-Dihydroneopterin 3'-triphosphate + H2O <=> 6-Carboxy-5,6,7,8-tetrahydropterin + Acetaldehyde + Triphosphate (R09959, EC 4.1.2.50). Catalysed by 6-pyruvoyltetrahydropterin/6-carboxytetrahydropterin synthase: PTS.
- Acetate <=> Acetyl-CoA. ATP + Acetate + CoA <=> AMP + Diphosphate + Acetyl-CoA (R00235, EC 6.2.1.1). Catalysed by acetyl-CoA synthetase: ACSS1 (104458873), 104463152, ACSS2 (104466675).
- 2-Oxo-3-hydroxy-4-phosphobutanoate <=> O-Phospho-4-hydroxy-L-threonine. O-Phospho-4-hydroxy-L-threonine + 2-Oxoglutarate <=> 2-Oxo-3-hydroxy-4-phosphobutanoate + L-Glutamate (R05085, EC 2.6.1.52). Catalysed by phosphoserine aminotransferase: PSAT1.
- Thiamin monophosphate <=> Thiamine. Thiamin monophosphate + H2O <=> Thiamine + Orthophosphate (R02135, EC 3.1.3.2). Catalysed by low molecular weight phosphotyrosine protein phosphatase: ACP1 (104469225).
- L-Tryptophan <=> Tryptamine. L-Tryptophan <=> Tryptamine + CO2 (R00685, EC 4.1.1.105, 4.1.1.28). Catalysed by aromatic-L-amino-acid/L-tryptophan decarboxylase: DDC.
- 2-trans,6-trans-Farnesal <=> Farnesoic acid. 2-trans,6-trans-Farnesal + NAD+ + H2O <=> Farnesoic acid + NADH + H+ (R08146, EC 1.2.1.3). Catalysed by aldehyde dehydrogenase (NAD+): 104458026, ALDH2.
- 3-Ureidopropionate <=> beta-Alanine. 3-Ureidopropionate + H2O <=> beta-Alanine + CO2 + Ammonia (R00905, EC 3.5.1.6). Catalysed by beta-ureidopropionase: UPB1 (104462259).
- (R)-3-Ureidoisobutyrate <=> (R)-3-Amino-2-methylpropanoate. (R)-3-Ureidoisobutyrate + H2O <=> (R)-3-Amino-2-methylpropanoate + CO2 + Ammonia (R04666, EC 3.5.1.6). Catalysed by beta-ureidopropionase: UPB1.
- Orotate + 5-Phospho-alpha-D-ribose 1-diphosphate <=> Orotidine 5'-phosphate. Orotidine 5'-phosphate + Diphosphate <=> Orotate + 5-Phospho-alpha-D-ribose 1-diphosphate (R01870, EC 2.4.2.10). Catalysed by uridine monophosphate synthetase: UMPS (104460874).
- Orotidine 5'-phosphate <=> UMP. Orotidine 5'-phosphate <=> UMP + CO2 (R00965, EC 4.1.1.23). Catalysed by uridine monophosphate synthetase: UMPS.
- Urate <=> 5-Hydroxyisourate. Urate + Oxygen + H2O <=> 5-Hydroxyisourate + Hydrogen peroxide (R02106, EC 1.7.3.3). Catalysed by urate oxidase: 104459978.
- L-Threonine <=> 2-Oxobutanoate. L-Threonine <=> 2-Oxobutanoate + Ammonia (R00996, EC 4.3.1.19). Catalysed by threonine dehydratase: 104459819.
- L-Tyrosine <=> Tyramine. L-Tyrosine <=> Tyramine + CO2 (R00736, EC 4.1.1.28). Catalysed by aromatic-L-amino-acid/L-tryptophan decarboxylase: DDC.
- Ammonia <=> L-Glutamine. ATP + L-Glutamate + Ammonia <=> ADP + Orthophosphate + L-Glutamine (R00253, EC 6.3.1.2). Catalysed by glutamine synthetase: 104461586, GLUL (104462401).
- (2R)-3-Sulfolactate <=> 3-Sulfopyruvate. (2R)-3-Sulfolactate + NAD+ <=> 3-Sulfopyruvate + NADH + H+ (R07136, EC 1.1.1.37). Catalysed by malate dehydrogenase: MDH1; malate dehydrogenase: MDH2.
- N-Acetylornithine <=> L-Ornithine. N-Acetylornithine + H2O <=> Acetate + L-Ornithine (R00669, EC 3.5.1.14). Catalysed by aminoacylase: ACY1 (104468238).
- Ammonia <=> Carbamoyl phosphate. 2 ATP + Ammonia + CO2 + H2O <=> 2 ADP + Orthophosphate + Carbamoyl phosphate (R00149, EC 6.3.4.16). Catalysed by carbamoyl-phosphate synthase (ammonia): CPS1 (104466714).
- L-Aspartate <=> beta-Alanine. L-Aspartate <=> beta-Alanine + CO2 (R00489, EC 4.1.1.11, 4.1.1.15). Catalysed by glutamate decarboxylase: 104468992; sulfinoalanine decarboxylase / aspartate 1-decarboxylase: 104466053.
- Pantothenate <=> D-4'-Phosphopantothenate. ATP + Pantothenate <=> ADP + D-4'-Phosphopantothenate (R03018, EC 2.7.1.33). Catalysed by type II pantothenate kinase: 104465878, PANK2 (104466625), PANK1 (104469659).
- (GlcNAc)2 (Man)9 (Asn)1 <=> (GlcNAc)2 (Man)8 (Asn)1. H2O + G00011 <=> D-Mannose + G10694 (R06722, EC 3.2.1.209). Catalysed by endoplasmic reticulum Man9GlcNAc2 1,2-alpha-mannosidase: MAN1B1 (104465156).
- (GlcNAc)2 (Man)8 (Asn)1 <=> (GlcNAc)2 (Man)5 (Asn)1. G10694 + 3 H2O <=> G00012 + 3 D-Mannose (R12479, EC 3.2.1.113). Catalysed by mannosyl-oligosaccharide alpha-1,2-mannosidase: MAN1C1 (104464973), 104468056.
- Acetoacetate <=> (R)-3-Hydroxybutanoate. (R)-3-Hydroxybutanoate + NAD+ <=> Acetoacetate + NADH + H+ (R01361, EC 1.1.1.30). Catalysed by 3-hydroxybutyrate dehydrogenase: 104459790, BDH1 (104468389).
- L-Serine <=> Pyruvate. L-Serine <=> Pyruvate + Ammonia (R00220, EC 4.3.1.19). Catalysed by threonine dehydratase: 104459819.
- Spermine <=> 3-Aminopropanal. Spermine + Oxygen + H2O <=> Spermidine + 3-Aminopropanal + Hydrogen peroxide (R09076, EC 1.5.3.16). Catalysed by spermine oxidase: SMOX (104468317).
- 3-Aminopropanal <=> beta-Alanine. 3-Aminopropanal + NAD+ + H2O <=> beta-Alanine + NADH + H+ (R00904, EC 1.2.1.3, 1.2.1.5). Catalysed by aldehyde dehydrogenase (NAD+): 104458026, ALDH2; aldehyde dehydrogenase (NAD(P)+): 104468730; aldehyde dehydrogenase family 9 member A1: ALDH9A1; aldehyde dehydrogenase family 7 member A1: ALDH7A1.
- dTDP-glucose <=> dTDP-4-oxo-6-deoxy-D-glucose. dTDP-glucose <=> dTDP-4-oxo-6-deoxy-D-glucose + H2O (R06513, EC 4.2.1.46). Catalysed by dTDP-glucose 4,6-dehydratase: TGDS (104459233).
- L-Glutamate + L-Cysteine <=> gamma-L-Glutamyl-L-cysteine. ATP + L-Glutamate + L-Cysteine <=> ADP + Orthophosphate + gamma-L-Glutamyl-L-cysteine (R00894, EC 6.3.2.2). Catalysed by glutamate---cysteine ligase catalytic subunit: GCLC (104459057); glutamate---cysteine ligase regulatory subunit: GCLM (104457540).
- N-Acetyl-alpha-D-galactosamine 1-phosphate <=> UDP-N-acetyl-D-galactosamine. UTP + N-Acetyl-alpha-D-galactosamine 1-phosphate <=> Diphosphate + UDP-N-acetyl-D-galactosamine (R10183, EC 2.7.7.83). Catalysed by UDP-N-acetylglucosamine/UDP-N-acetylgalactosamine diphosphorylase: UAP1, UAP1L1.
- S-Adenosyl-L-homocysteine <=> L-Homocysteine. S-Adenosyl-L-homocysteine + H2O <=> Adenosine + L-Homocysteine (R00192, EC 3.13.2.1). Catalysed by adenosylhomocysteinase: AHCY (104463146), AHCYL1 (104463908).
- L-Arginine <=> Agmatine. L-Arginine <=> Agmatine + CO2 (R00566, EC 4.1.1.19). Catalysed by arginine decarboxylase: 104465211.
- (S)-Malate <=> Pyruvate + CO2. (S)-Malate + NADP+ <=> Pyruvate + CO2 + NADPH + H+ (R00216, EC 1.1.1.40). Catalysed by malate dehydrogenase (oxaloacetate-decarboxylating)(NADP+): ME1 (104458745), ME3 (104464276).
- Sulfate <=> Adenylyl sulfate. ATP + Sulfate <=> Diphosphate + Adenylyl sulfate (R00529, EC 2.7.7.4). Catalysed by 3'-phosphoadenosine 5'-phosphosulfate synthase: PAPSS1 (104461141), PAPSS2 (104463746).
- Adenylyl sulfate <=> 3'-Phosphoadenylyl sulfate. ATP + Adenylyl sulfate <=> ADP + 3'-Phosphoadenylyl sulfate (R00509, EC 2.7.1.25). Catalysed by 3'-phosphoadenosine 5'-phosphosulfate synthase: PAPSS1, PAPSS2.
- 2,5-Dioxopentanoate <=> 2-Oxoglutarate. 2,5-Dioxopentanoate + NADP+ + H2O <=> 2-Oxoglutarate + NADPH + H+ (R00264, EC 1.2.1.3). Catalysed by aldehyde dehydrogenase (NAD+): 104458026, ALDH2.
- Phenylpyruvate <=> L-Phenylalanine. L-Phenylalanine + 2-Oxoglutarate <=> Phenylpyruvate + L-Glutamate (R00694, EC 2.6.1.1, 2.6.1.5). Catalysed by tyrosine aminotransferase: TAT; aspartate aminotransferase, cytoplasmic: GOT1; aspartate aminotransferase, mitochondrial: GOT2.
- Vitamin D3 <=> Calcidiol. Calcidiol + [Oxidized NADPH---hemoprotein reductase] + H2O <=> Vitamin D3 + [Reduced NADPH---hemoprotein reductase] + Oxygen (R03611, EC 1.14.14.24). Catalysed by vitamin D 25-hydroxylase: 104466110.
- Dihydrolipoylprotein <=> Enzyme N6-(dihydrolipoyl)lysine. Dihydrolipoylprotein + Lipoyl-carrier protein E2 <=> Glycine cleavage system H + Enzyme N6-(dihydrolipoyl)lysine (R12432, EC 2.3.1.204). Catalysed by lipoyltransferase 1: LIPT1.
- D-Mannose 6-phosphate <=> 3-Deoxy-D-glycero-D-galacto-non-2-ulopyranosonate 9-phosphate. Phosphoenolpyruvate + D-Mannose 6-phosphate + H2O <=> 3-Deoxy-D-glycero-D-galacto-non-2-ulopyranosonate 9-phosphate + Orthophosphate (R11439, EC 2.5.1.132). Catalysed by sialic acid synthase: NANS.
- 3-Deoxy-D-glycero-D-galacto-non-2-ulopyranosonate <=> CMP-3-deoxy-D-glycero-D-galacto-non-2-ulopyranosonate. CTP + 3-Deoxy-D-glycero-D-galacto-non-2-ulopyranosonate <=> Diphosphate + CMP-3-deoxy-D-glycero-D-galacto-non-2-ulopyranosonate (R11441, EC 2.7.7.92). Catalysed by N-acylneuraminate/3-deoxy-D-glycero-D-galacto-nononate cytidylyltransferase: CMAS.
- UDP-glucuronate <=> UDP-D-xylose. UDP-glucuronate <=> UDP-D-xylose + CO2 (R01384, EC 4.1.1.35). Catalysed by UDP-glucuronate decarboxylase: 104457686.
- Sphingosine 1-phosphate <=> Ethanolamine phosphate. Sphingosine 1-phosphate <=> Ethanolamine phosphate + Hexadecenal (R06516, EC 4.1.2.27). Catalysed by sphinganine-1-phosphate aldolase: SGPL1 (104463865).
- Lc3Cer <=> Paragloboside. UDP-D-galactose + Lc3Cer <=> UDP + Paragloboside (R05977, EC 2.4.1.275, 2.4.1.-). Catalysed by beta-1,4-galactosyltransferase 1: B4GALT1; beta-1,4-galactosyltransferase 2: B4GALT2; beta-1,4-galactosyltransferase 3: 104471996; beta-1,4-galactosyltransferase 4: B4GALT4 (104458150).
- L-Fucose 1-phosphate <=> GDP-L-fucose. GTP + L-Fucose 1-phosphate <=> Diphosphate + GDP-L-fucose (R01951, EC 2.7.7.30). Catalysed by fucose-1-phosphate guanylyltransferase: FPGT (104470977).
- Hexadecanoic acid <=> Palmitoyl-CoA. ATP + Hexadecanoic acid + CoA <=> AMP + Palmitoyl-CoA + Diphosphate (R01280, EC 6.2.1.3). Catalysed by long-chain-fatty-acid---CoA ligase: ACSL3 (104457919), ACSL6 (104458359), ACSL1 (104458880), ACSL4 (104460978), ACSL5 (104468723); long-chain-fatty-acid---CoA ligase: ACSBG1 (104459828), ACSBG2 (104469335).
- Ubiquinone + NADH + H+ => Ubiquinol + NAD+. Ubiquinone + NADH + H+ + 4 H+ <=> Ubiquinol + NAD+ + 4 H+ (R11945, EC 7.1.1.2). Catalysed by NADH dehydrogenase (ubiquinone) Fe-S protein 1: NDUFS1 (104458216); NADH dehydrogenase (ubiquinone) Fe-S protein 3: NDUFS3 (104458818); NADH dehydrogenase (ubiquinone) Fe-S protein 7: NDUFS7 (104471954); NADH dehydrogenase (ubiquinone) flavoprotein 2: NDUFV2 (104459574).
- Ubiquinone + Succinate <=> Ubiquinol + Fumarate (R13223, EC 1.3.5.1). Catalysed by succinate dehydrogenase (ubiquinone) flavoprotein subunit: SDHA; succinate dehydrogenase (ubiquinone) iron-sulfur subunit: SDHB.
- D-Ribose 5-phosphate <=> 5-Phospho-alpha-D-ribose 1-diphosphate. ATP + D-Ribose 5-phosphate <=> AMP + 5-Phospho-alpha-D-ribose 1-diphosphate (R01049, EC 2.7.6.1). Catalysed by ribose-phosphate pyrophosphokinase: 104459758, 104460188.
- (Glc)3 (GlcNAc)2 (Man)9 (PP-Dol)1 + Protein asparagine <=> Dolichyl diphosphate + (Glc)3 (GlcNAc)2 (Man)9 (Asn)1. Protein asparagine + G00008 <=> Dolichyl diphosphate + G00009 (R05976, EC 2.4.99.18). Catalysed by dolichyl-diphosphooligosaccharide---protein glycosyltransferase: STT3A (104457861), STT3B (104466073); dolichyl-diphosphooligosaccharide---protein glycosyltransferase subunit 1 (ribophorin I): RPN1 (104466150); dolichyl-diphosphooligosaccharide---protein glycosyltransferase subunit 2 (ribophorin II): RPN2 (104470994); dolichyl-diphosphooligosaccharide---protein glycosyltransferase subunit DAD1/OST2: DAD1 (104472380); dolichyl-diphosphooligosaccharide---protein glycosyltransferase subunit DDOST/WBP1: DDOST (104457618).
- ADP + Orthophosphate <=> ATP + H2O. ATP + H2O <=> ADP + Orthophosphate (R00086, EC 3.6.1.15, 3.6.1.5, 3.6.1.-). Catalysed by adenosinetriphosphatase: ENTPD2 (104471615); apyrase: ENTPD8 (104461098), ENTPD3 (104461393), ENTPD1 (104463945), 104470711, 104470712; nucleoside-triphosphatase: NTPCR (104467881).
- Malonyl-[acyl-carrier protein] + Hexadecanoyl-[acp] <=> 3-Oxostearoyl-[acp]. Hexadecanoyl-[acp] + Malonyl-[acyl-carrier protein] <=> 3-Oxostearoyl-[acp] + Acyl-carrier protein + CO2 (R07762, EC 2.3.1.179, 2.3.1.199). Catalysed by 3-oxoacyl-[acyl-carrier-protein] synthase II: OXSM; elongation of very long chain fatty acids protein 6: ELOVL6 (104471929).
- Octanoyl-[acp] <=> Octanoic acid. Octanoyl-[acp] + H2O <=> Acyl-carrier protein + Octanoic acid (R08157, EC 3.1.2.21). Catalysed by medium-chain acyl-[acyl-carrier-protein] hydrolase: OLAH.
- Decanoyl-[acp] <=> Decanoic acid. Decanoyl-[acp] + H2O <=> Acyl-carrier protein + Decanoic acid (R08158, EC 3.1.2.21). Catalysed by medium-chain acyl-[acyl-carrier-protein] hydrolase: OLAH.
- Tetradecanoyl-[acp] <=> Tetradecanoic acid. Tetradecanoyl-[acp] + H2O <=> Acyl-carrier protein + Tetradecanoic acid (R08159, EC 3.1.2.14). Catalysed by fatty acid synthase, animal type: FASN.
- Hexadecanoyl-[acp] <=> Hexadecanoic acid. Hexadecanoyl-[acp] + H2O <=> Acyl-carrier protein + Hexadecanoic acid (R01706, EC 2.3.1.85). Catalysed by fatty acid synthase, animal type: FASN.
- Hexadecanoic acid <=> Palmitoyl-CoA. Palmitoyl-CoA + H2O <=> CoA + Hexadecanoic acid (R01274, EC 3.1.2.2, 3.1.2.22). Catalysed by acyl-coenzyme A thioesterase 1/2/4: 104462784, 104466772, 104466930; palmitoyl-protein thioesterase: PPT1 (104458463); acyl-coenzyme A thioesterase 7: ACOT7 (104471978).
- Links Retinyl palmitate and Hexadecanoic acid + Retinol. Retinyl palmitate + H2O <=> Retinol + Hexadecanoic acid (R02368, EC 3.1.1.-). Catalysed by patatin-like phospholipase domain-containing protein 4: PNPLA4 (104462588).
- Retinol <=> Retinal. Retinol + NAD+ <=> Retinal + NADH + H+ (R02124, EC 1.1.1.1, 1.1.1.105). Catalysed by S-(hydroxymethyl)glutathione dehydrogenase / alcohol dehydrogenase: 104461488; retinol dehydrogenase / 3alpha-hydroxysteroid dehydrogenase: DHRS9; alcohol dehydrogenase 1/7: 104459019, 104466949; all-trans-retinol dehydrogenase (NAD+): 104464090, SDR16C5 (104468667).
- Retinal <=> beta-Carotene. beta-Carotene + Oxygen <=> 2 Retinal (R00032, EC 1.13.11.63). Catalysed by beta-carotene 15,15'-dioxygenase: BCO1 (104468503).
- Retinal <=> Retinoate. Retinal + NAD+ + H2O <=> Retinoate + NADH + H+ (R02123, EC 1.2.1.36). Catalysed by retinal dehydrogenase: ALDH1A3 (104458831), ALDH1A2 (104464908), ALDH1A1 (104468635).
- Retinoate <=> all-trans-4-Hydroxyretinoic acid. Retinoate + [Reduced NADPH---hemoprotein reductase] + Oxygen <=> all-trans-4-Hydroxyretinoic acid + [Oxidized NADPH---hemoprotein reductase] + H2O (R08392, EC 1.14.14.1, 1.14.14.-). Catalysed by cytochrome P450 family 2 subfamily C: 104461775, 104467274; cytochrome P450 family 2 subfamily W1: 104465023, 104465025; cytochrome P450 family 3 subfamily A: 104463044, 104463510; cytochrome P450 family 26 subfamily A: 104459236; cytochrome P450 family 26 subfamily B: 104471239; cytochrome P450 family 26 subfamily C: 104467127.
- Retinal <=> Retinoate. Retinal + Oxygen + H2O <=> Retinoate + Hydrogen peroxide (R02125, EC 1.2.3.1). Catalysed by aldehyde oxidase: 104458228, AOX1 (104461397).
- Links Retinyl ester and 11-cis-Retinol. Retinyl ester + H2O <=> 11-cis-Retinol + Fatty acid (R08388, EC 3.1.1.64). Catalysed by retinoid isomerohydrolase / lutein isomerase: RPE65 (104470855).
- Retinol <=> Retinal. Retinol + NADP+ <=> Retinal + NADPH + H+ (R08379, EC 1.1.1.300, 1.1.1.-). Catalysed by short-chain dehydrogenase/reductase 3: DHRS3 (104462147); retinol dehydrogenase 8: RDH8 (104469092); retinol dehydrogenase 12: 104467133.
- CoA <=> Acyl-carrier protein. CoA + Apo-[acyl-carrier protein] <=> Adenosine 3',5'-bisphosphate + Acyl-carrier protein (R01625, EC 2.7.8.-). Catalysed by 4'-phosphopantetheinyl transferase: AASDHPPT (104457704).
- Pantetheine 4'-phosphate <=> Dephospho-CoA. Dephospho-CoA + H2O <=> Pantetheine 4'-phosphate + AMP (R03036, EC 3.6.1.9). Catalysed by ectonucleotide pyrophosphatase/phosphodiesterase family member 1/3: ENPP3 (104462832), ENPP1 (104472345).
- Acetyl-CoA <=> Malonyl-CoA. Malonyl-CoA <=> Acetyl-CoA + CO2 (R00233, EC 4.1.1.9). Catalysed by malonyl-CoA decarboxylase: MLYCD (104468647).
- Malonyl-CoA <=> Very-long-chain 3-oxoacyl-CoA. Very-long-chain acyl-CoA + Malonyl-CoA <=> Very-long-chain 3-oxoacyl-CoA + CO2 + CoA (R10825, EC 2.3.1.199). Catalysed by elongation of very long chain fatty acids protein 6: ELOVL6; elongation of very long chain fatty acids protein 2: 104467565; elongation of very long chain fatty acids protein 5: ELOVL5 (104467380); elongation of very long chain fatty acids protein 1: ELOVL1 (104465870); elongation of very long chain fatty acids protein 4: ELOVL4 (104461914); elongation of very long chain fatty acids protein 7: ELOVL7 (104463356).
- Acetoacetyl-CoA <=> Acetoacetate. ATP + Acetoacetate + CoA <=> AMP + Diphosphate + Acetoacetyl-CoA (R01357, EC 6.2.1.16). Catalysed by acetoacetyl-CoA synthetase: AACS (104468830).
- Cholesterol <=> Cholesterol sulfate. Cholesterol + Sulfate <=> Cholesterol sulfate + H2O (R08941, EC 3.1.6.2). Catalysed by steryl-sulfatase: STS (104465575).
- Cholesterol <=> 7-Dehydrocholesterol. Cholesterol + Oxygen + NADH + H+ <=> 7-Dehydrocholesterol + NAD+ + 2 H2O (R11007, EC 1.14.19.21). Catalysed by cholesterol 7-desaturase: 104465442.
- Cholesterol <=> 7-Dehydrocholesterol. Cholesterol + Oxygen + NADPH + H+ <=> 7-Dehydrocholesterol + NADP+ + 2 H2O (R11008, EC 1.14.19.21). Catalysed by cholesterol 7-desaturase: 104465442.
- 3alpha,7alpha-Dihydroxy-5beta-cholestane <=> 3alpha,7alpha,12alpha-Trihydroxy-5beta-cholestane. 3alpha,7alpha-Dihydroxy-5beta-cholestane + [Reduced NADPH---hemoprotein reductase] + Oxygen <=> 3alpha,7alpha,12alpha-Trihydroxy-5beta-cholestane + [Oxidized NADPH---hemoprotein reductase] + H2O (R07204, EC 1.14.14.139). Catalysed by sterol 12-alpha-hydroxylase: 104472378.
- Episterol <=> 5,7,24(28)-Ergostatrienol. Episterol + 2 Ferrocytochrome b5 + Oxygen + 2 H+ <=> 5,7,24(28)-Ergostatrienol + 2 Ferricytochrome b5 + 2 H2O (R07505). Catalysed by Delta7-sterol 5-desaturase: SC5D.
- 24-Methylenecholesterol <=> 24-epi-Campesterol. 24-Methylenecholesterol + NADPH + H+ <=> 24-epi-Campesterol + NADP+ (R11096, EC 1.3.1.-). Catalysed by Delta24-sterol reductase: DHCR24.
- Carnosine <=> beta-Alanyl-N(pi)-methyl-L-histidine. S-Adenosyl-L-methionine + Carnosine <=> S-Adenosyl-L-homocysteine + beta-Alanyl-N(pi)-methyl-L-histidine (R02144, EC 2.1.1.22). Catalysed by carnosine N-methyltransferase: CARNMT1 (104458752); carnosine N-methyltransferase: 104459761.
- beta-Alanine <=> Carnosine. Carnosine + H2O <=> beta-Alanine + L-Histidine (R01166, EC 3.4.13.18, 3.4.13.20). Catalysed by beta-Ala-His dipeptidase: CNDP1 (104466295); cytosolic nonspecific dipeptidase: CNDP2 (104458898).
- beta-Alanine + N(pi)-Methyl-L-histidine <=> beta-Alanyl-N(pi)-methyl-L-histidine. beta-Alanyl-N(pi)-methyl-L-histidine + H2O <=> beta-Alanine + N(pi)-Methyl-L-histidine (R03288, EC 3.4.13.20). Catalysed by beta-Ala-His dipeptidase: CNDP1.
- 3-Oxopropanoate <=> beta-Alanine. beta-Alanine + 2-Oxoglutarate <=> 3-Oxopropanoate + L-Glutamate (R00908, EC 2.6.1.19). Catalysed by 4-aminobutyrate aminotransferase / (S)-3-amino-2-methylpropionate transaminase: ABAT.
- Propanoyl-CoA <=> (S)-Methylmalonyl-CoA. (S)-Methylmalonyl-CoA <=> Propanoyl-CoA + CO2 (R00923, EC 4.1.1.-). Catalysed by ethylmalonyl-CoA/methylmalonyl-CoA decarboxylase: ECHDC1 (104463179).
- Methylmalonate <=> (R)-Methylmalonyl-CoA. Methylmalonate + CoA + ATP <=> (R)-Methylmalonyl-CoA + AMP + Diphosphate (R03383, EC 6.2.1.-). Catalysed by malonyl-CoA/methylmalonyl-CoA synthetase: ACSF3 (104462159).
- Propanoyl-CoA <=> 2-Methylacetoacetyl-CoA. Propanoyl-CoA + Acetyl-CoA <=> CoA + 2-Methylacetoacetyl-CoA (R00927, EC 2.3.1.16). Catalysed by acetyl-CoA acyltransferase 2: ACAA2; acetyl-CoA acyltransferase: HADHB; acetyl-CoA acyltransferase 1: ACAA1.
- Propanoyl-CoA <=> Enzyme N6-(S-propyldihydrolipoyl)lysine. Propanoyl-CoA + Enzyme N6-(dihydrolipoyl)lysine <=> CoA + Enzyme N6-(S-propyldihydrolipoyl)lysine (R10998, EC 2.3.1.168). Catalysed by 2-oxoisovalerate dehydrogenase E2 component (dihydrolipoyl transacylase): DBT.
- 2,5-Dichloro-4-oxohex-2-enedioate <=> 2,5-Dichloro-carboxymethylenebut-2-en-4-olide. 2,5-Dichloro-carboxymethylenebut-2-en-4-olide + H2O <=> 2,5-Dichloro-4-oxohex-2-enedioate (R06835, EC 3.1.1.45). Catalysed by carboxymethylenebutenolidase: CMBL (104462306), 104468790.
- L-Glutamate <=> L-Glutamine. L-Glutamine + H2O <=> L-Glutamate + Ammonia (R00256, EC 3.5.1.2). Catalysed by glutaminase: GLS2 (104460934).
- 2-Oxoglutaramate <=> 2-Oxoglutarate. 2-Oxoglutaramate + H2O <=> 2-Oxoglutarate + Ammonia (R00269, EC 3.5.1.3). Catalysed by omega-amidase: NIT2 (104458860).
- 2-Oxoglutarate <=> L-Glutamate. L-Glutamate + NAD+ + H2O <=> 2-Oxoglutarate + Ammonia + NADH + H+ (R00243, EC 1.4.1.3). Catalysed by glutamate dehydrogenase (NAD(P)+): 104467221.
- Glycine + 2-Oxoglutarate <=> Glyoxylate + L-Glutamate. Glycine + H2O + Oxygen <=> Glyoxylate + Ammonia + Hydrogen peroxide (R00366, EC 1.4.3.3). Catalysed by D-amino-acid oxidase: DAO (104467517).
- Glyoxylate <=> Glycolate. Glycolate + NADP+ <=> Glyoxylate + NADPH + H+ (R00465, EC 1.1.1.79). Catalysed by glyoxylate/hydroxypyruvate reductase: GRHPR.
- Glyoxylate <=> (4R)-4-Hydroxy-2-oxoglutarate. (4R)-4-Hydroxy-2-oxoglutarate <=> Pyruvate + Glyoxylate (R00471, EC 4.1.3.16). Catalysed by 4-hydroxy-2-oxoglutarate aldolase: HOGA1 (104471445).
- (4R)-4-Hydroxy-2-oxoglutarate <=> L-erythro-4-Hydroxyglutamate. L-erythro-4-Hydroxyglutamate + 2-Oxoglutarate <=> (4R)-4-Hydroxy-2-oxoglutarate + L-Glutamate (R05052, EC 2.6.1.1). Catalysed by aspartate aminotransferase, cytoplasmic: GOT1; aspartate aminotransferase, mitochondrial: GOT2.
- L-Serine + Glyoxylate <=> Glycine + Hydroxypyruvate. L-Serine + Pyruvate <=> Hydroxypyruvate + L-Alanine (R00585, EC 2.6.1.51). Catalysed by alanine-glyoxylate transaminase / serine-glyoxylate transaminase / serine-pyruvate transaminase: AGXT.
- Pyridoxine <=> Pyridoxine phosphate. ATP + Pyridoxine <=> ADP + Pyridoxine phosphate (R01909, EC 2.7.1.35). Catalysed by pyridoxine kinase: PDXK (104463107).
- Pyridoxine <=> Pyridoxine phosphate. Pyridoxine + Orthophosphate <=> Pyridoxine phosphate + H2O (R01911, EC 3.1.3.74). Catalysed by pyridoxal phosphate phosphatase PHOSPHO2: PHOSPHO2 (104457571).
- Hydroxypyruvate <=> 2-Hydroxy-3-oxopropanoate (R01394, EC 5.3.1.22). Catalysed by hydroxypyruvate isomerase: HYI (104459184).
- Glycine <=> L-2-Amino-3-oxobutanoic acid. Acetyl-CoA + Glycine <=> CoA + L-2-Amino-3-oxobutanoic acid (R00371, EC 2.3.1.29). Catalysed by glycine C-acetyltransferase: GCAT (104465252).
- L-Threonine <=> L-2-Amino-3-oxobutanoic acid. L-Threonine + NAD+ <=> L-2-Amino-3-oxobutanoic acid + NADH + H+ (R01465, EC 1.1.1.103). Catalysed by threonine 3-dehydrogenase: 104465047.
- L-Aspartate <=> N-Acetyl-L-aspartate. Acetyl-CoA + L-Aspartate <=> CoA + N-Acetyl-L-aspartate (R00487, EC 2.3.1.17). Catalysed by aspartate N-acetyltransferase: 104470670.
- L-Aspartate <=> N-Acetyl-L-aspartate. N-Acetyl-L-aspartate + H2O <=> Acetate + L-Aspartate (R00488, EC 3.5.1.15). Catalysed by aspartoacylase: ASPA (104469251).
- D-Aspartate <=> Oxaloacetate. D-Aspartate + H2O + Oxygen <=> Oxaloacetate + Ammonia + Hydrogen peroxide (R00359, EC 1.4.3.1). Catalysed by D-aspartate oxidase: 104464627, 104470021.
- Acetate <=> Acetyl-CoA. Acetyl-CoA + H2O <=> CoA + Acetate (R00227, EC 3.1.2.1). Catalysed by acetyl-CoA hydrolase: ACOT12 (104465968).
- Acetate <=> Acetyl adenylate. ATP + Acetate <=> Diphosphate + Acetyl adenylate (R00316, EC 6.2.1.1). Catalysed by acetyl-CoA synthetase: ACSS1, 104463152, ACSS2.
- Acetyl adenylate <=> Acetyl-CoA. Acetyl adenylate + CoA <=> AMP + Acetyl-CoA (R00236, EC 6.2.1.1). Catalysed by acetyl-CoA synthetase: ACSS1, 104463152, ACSS2.
- Acetaldehyde <=> Acetate. Acetaldehyde + NAD+ + H2O <=> Acetate + NADH + H+ (R00710, EC 1.2.1.3). Catalysed by aldehyde dehydrogenase (NAD+): 104458026, ALDH2; aldehyde dehydrogenase family 9 member A1: ALDH9A1; aldehyde dehydrogenase family 7 member A1: ALDH7A1.
- Acetaldehyde <=> Acetate. Acetaldehyde + NADP+ + H2O <=> Acetate + NADPH + H+ (R00711, EC 1.2.1.5). Catalysed by aldehyde dehydrogenase (NAD(P)+): 104468730.
- Pyruvate <=> Acetyl-CoA. Pyruvate + CoA + NAD+ <=> Acetyl-CoA + CO2 + NADH + H+ (R00209, EC 1.2.1.104). Catalysed by pyruvate dehydrogenase E1 component subunit alpha: PDHA1 (104459228); pyruvate dehydrogenase E1 component subunit beta: PDHB (104463551); dihydrolipoyl dehydrogenase: DLD; pyruvate dehydrogenase E2 component (dihydrolipoyllysine-residue acetyltransferase): DLAT (104463724).
- Pyruvate <=> (S)-Lactate. (S)-Lactate + NAD+ <=> Pyruvate + NADH + H+ (R00703, EC 1.1.1.27). Catalysed by L-lactate dehydrogenase: LDHB (104459738), 104470486.
- Pyruvate <=> L-Cysteine. L-Cysteine + H2O <=> Hydrogen sulfide + Pyruvate + Ammonia (R00782, EC 4.4.1.1, 4.4.1.13). Catalysed by kynurenine---oxoglutarate transaminase / cysteine-S-conjugate beta-lyase / glutamine---phenylpyruvate transaminase: KYAT3, KYAT1; cystathionine gamma-lyase: CTH.
- L-Cystine <=> Thiocysteine. L-Cystine + H2O <=> Pyruvate + Ammonia + Thiocysteine (R02408, EC 4.4.1.1, 4.4.1.13). Catalysed by kynurenine---oxoglutarate transaminase / cysteine-S-conjugate beta-lyase / glutamine---phenylpyruvate transaminase: KYAT3, KYAT1; cystathionine gamma-lyase: CTH.
- L-Cysteate <=> 3-Sulfopyruvate. L-Cysteate + 2-Oxoglutarate <=> 3-Sulfopyruvate + L-Glutamate (R02433, EC 2.6.1.1). Catalysed by aspartate aminotransferase, cytoplasmic: GOT1; aspartate aminotransferase, mitochondrial: GOT2.
- Pyruvate <=> Mercaptopyruvate. Mercaptopyruvate + Thioredoxin <=> Hydrogen sulfide + Pyruvate + Thioredoxin disulfide (R03105, EC 2.8.1.2). Catalysed by thiosulfate/3-mercaptopyruvate sulfurtransferase: 104463190, MPST (104465980).
- Mercaptopyruvate <=> L-Cysteine. L-Cysteine + 2-Oxoglutarate <=> Mercaptopyruvate + L-Glutamate (R00895, EC 2.6.1.3). Catalysed by cysteine transaminase: CISD1 (104460604).
- 3-Sulfinylpyruvate <=> 3-Sulfino-L-alanine. 3-Sulfino-L-alanine + 2-Oxoglutarate <=> 3-Sulfinylpyruvate + L-Glutamate (R02619, EC 2.6.1.1). Catalysed by aspartate aminotransferase, cytoplasmic: GOT1; aspartate aminotransferase, mitochondrial: GOT2.
- 3-Sulfino-L-alanine <=> L-Cysteine. L-Cysteine + Oxygen <=> 3-Sulfino-L-alanine (R00893, EC 1.13.11.20). Catalysed by cysteine dioxygenase: CDO1 (104460146).
- L-Cysteine + [Enzyme]-cysteine <=> [Enzyme]-S-sulfanylcysteine. [Enzyme]-cysteine + L-Cysteine <=> [Enzyme]-S-sulfanylcysteine + L-Alanine (R07460, EC 2.8.1.7). Catalysed by cysteine desulfurase: NFS1 (104465910).
- 3-Sulfino-L-alanine <=> Hypotaurine. 3-Sulfino-L-alanine <=> Hypotaurine + CO2 (R02466, EC 4.1.1.15, 4.1.1.29). Catalysed by glutamate decarboxylase: 104468992; sulfinoalanine decarboxylase / aspartate 1-decarboxylase: 104466053.
- Taurine <=> L-Cysteate. L-Cysteate <=> Taurine + CO2 (R01682, EC 4.1.1.15, 4.1.1.29). Catalysed by glutamate decarboxylase: 104468992; sulfinoalanine decarboxylase / aspartate 1-decarboxylase: 104466053.
- Hypotaurine <=> Taurine. Hypotaurine + NADPH + H+ + Oxygen <=> Taurine + NADP+ + H2O (R12959, EC 1.8.1.-). Catalysed by dimethylaniline monooxygenase (N-oxide forming) / hypotaurine monooxygenase: 104467279, 104467280, 104467281, 104471947.
- Mercaptopyruvate <=> L-Cysteine. L-Cysteine + 2-Oxoglutarate <=> Mercaptopyruvate + Glutamate (R00896, EC 2.6.1.1). Catalysed by aspartate aminotransferase, cytoplasmic: GOT1; aspartate aminotransferase, mitochondrial: GOT2.
- Phosphoenolpyruvate <=> Pyruvate. Nucleoside triphosphate + Pyruvate <=> NDP + Phosphoenolpyruvate (R02320, EC 2.7.1.40). Catalysed by pyruvate kinase: PKM.
- Oxaloacetate <=> L-Aspartate. L-Aspartate + H2O + Oxygen <=> Oxaloacetate + Ammonia + Hydrogen peroxide (R00357, EC 1.4.3.2). Catalysed by L-amino-acid oxidase: IL4I1, 104464838.
- 2-Oxoglutarate <=> Succinyl-CoA. 2-Oxoglutarate + CoA + NAD+ <=> Succinyl-CoA + CO2 + NADH + H+ (R08549, EC 1.2.1.105). Catalysed by 2-oxoglutarate dehydrogenase E1 component: 104457695, 104470230; dihydrolipoyl dehydrogenase: DLD; 2-oxoglutarate dehydrogenase E2 component (dihydrolipoamide succinyltransferase): DLST.
- D-Glutamate <=> D-Glutamine. D-Glutamine + H2O <=> D-Glutamate + Ammonia (R01579, EC 3.5.1.2). Catalysed by glutaminase: GLS2.
- D-Glutamate <=> 5-Oxo-D-proline. D-Glutamate <=> 5-Oxo-D-proline + H2O (R01583, EC 4.2.1.48). Catalysed by D-glutamate cyclase: DGLUCY (104468771).
- trans,trans-Farnesyl diphosphate <=> Squalene. 2 trans,trans-Farnesyl diphosphate + NADPH + H+ <=> Squalene + 2 Diphosphate + NADP+ (R06223, EC 2.5.1.21). Catalysed by farnesyl-diphosphate farnesyltransferase: FDFT1.
- Lanosterol <=> 4,4-Dimethyl-5alpha-cholesta-8,14,24-trien-3beta-ol. Lanosterol + 6 Reduced ferredoxin + 6 H+ + 3 Oxygen <=> 4,4-Dimethyl-5alpha-cholesta-8,14,24-trien-3beta-ol + Formate + 6 Oxidized ferredoxin + 4 H2O (R12323, EC 1.14.15.36). Catalysed by sterol 14alpha-demethylase: 104461710.
- Desmosterol <=> Cholesterol. Cholesterol + NADP+ <=> Desmosterol + H+ + NADPH (R01457, EC 1.3.1.72). Catalysed by Delta24-sterol reductase: DHCR24.
- 7-Dehydrodesmosterol <=> 7-Dehydrocholesterol. 7-Dehydrodesmosterol + NADPH + H+ <=> 7-Dehydrocholesterol + NADP+ (R07507, EC 1.3.1.72). Catalysed by Delta24-sterol reductase: DHCR24.
- Lathosterol <=> 5alpha-Cholesta-7,24-dien-3beta-ol. Lathosterol + NADP+ <=> 5alpha-Cholesta-7,24-dien-3beta-ol + NADPH + H+ (R05703, EC 1.3.1.72). Catalysed by Delta24-sterol reductase: DHCR24.

The pathway described above: Metabolic pathways - Pterocles gutturalis (yellow-throated sandgrouse)
KEGG pathway pguu01100
